glycolateanerobicNO3 (SBRG/MetPath): Alanine and Aspartate Metabolism
Organism: Escherichia coli str. K-12 substr. MG1655
9 reactions and 12 genes.

reaction | equation | compartment | EC | gene rule | PMID
ALAR: Alanine racemase | L-Alanine <=> D-Alanine | cytosol | 5.1.1.1 | dadX [b1190] or alr [b4053] | -
DAAD: D-Amino acid dehydrogenase | D-Alanine + FAD + H2O => FADH2 + Ammonium + Pyruvate | cytosol | 1.4.99.1 | dadA [b1189] | -
ALATA_L: L-alanine transaminase | 2-Oxoglutarate + L-Alanine <=> L-Glutamate + Pyruvate | cytosol | 2.6.1.2 | alaA [b2290] or alaC [b2379] | -
ASPTA: Aspartate transaminase | 2-Oxoglutarate + L-Aspartate <=> L-Glutamate + Oxaloacetate | cytosol | 2.6.1.1 | aspC [b0928] | -
ASNNpp: L-asparaginase | L-Asparagine + H2O => L-Aspartate + Ammonium | periplasm | 3.5.1.1, 3.5.1.38, 3.5.5.4 | ansB [b2957] | -
ASNN: L-asparaginase | L-Asparagine + H2O => L-Aspartate + Ammonium | cytosol | 3.5.1.1, 3.5.1.38, 3.5.5.4 | ansA [b1767] or iaaA [b0828] | -
ASNS1: Asparagine synthase (glutamine-hydrolysing) | L-Aspartate + ATP + L-Glutamine + H2O => AMP + L-Asparagine + L-Glutamate + H+ + Diphosphate | cytosol | 6.3.5.4 | asnB [b0674] | -
ASNS2: Asparagine synthetase | L-Aspartate + ATP + Ammonium => AMP + L-Asparagine + H+ + Diphosphate | cytosol | 6.3.1.1, 6.3.5.4 | asnA [b3744] | -
ASPT: L-aspartase | L-Aspartate => Fumarate + Ammonium | cytosol | 4.3.1.1 | aspA [b4139] | -

Genes: dadX, alr, alaA, alaC, ansA, iaaA, ansB, asnB, asnA, aspA, aspC, dadA